A KEGG organism pathway
Organism: Prochlorococcus marinus MIT 9312 (Prokaryotes > Bacteria > Cyanobacteriota > Prochlorococcus)
Projected from a reference pathway through KEGG orthologs, so not all of it need apply to this organism.

[Genes]
  PMT9312_1731: serine O-acetyltransferase [K00640; EC 2.3.1.30]

Name of this pathway: Exopolysaccharide biosynthesis - Prochlorococcus marinus MIT 9312
KEGG pathway pmi00543
Class: Metabolism > Glycan biosynthesis and metabolism
